AGORA2 Fusobacterium nucleatum subsp polymorphum F0401: Pyrimidine synthesis
Organism: Fusobacterium nucleatum subsp polymorphum F0401
6 reactions and 15 genes.

- 2 ATP + L-glutamine + H2O + Bicarbonate -> 2 ADP + Carbamoyl phosphate + L-glutamate + 2 H+ + phosphate in the cytosol. Carbamoyl-Phosphate Synthase (Glutamine-Hydrolysing) (EC 6.3.5.5), encoded by 693991.3.2129_1.peg or 693991.3.2130_4.peg. Rhea 18636; KEGG R00575; MetaNetX MNXR96485.
- L-aspartate + Carbamoyl phosphate -> N-Carbamoyl-L-aspartate + H+ + phosphate in the cytosol. aspartate carbamoyltransferase (EC 2.1.3.2), encoded by 693991.3.2132_5.peg. Rhea 20016; KEGG R01397; MetaNetX MNXR96080.
- (S)-dihydroorotate + H2O <-> N-Carbamoyl-L-aspartate + H+ in the cytosol. Dihydroorotase (EC 3.5.2.3), encoded by 693991.3.2131_6.peg. Rhea 24299; KEGG R01993; MetaNetX MNXR97428.
- Orotate + 5-Phospho-alpha-D-ribose 1-diphosphate -> Orotidine 5-phosphate + Diphosphate in the cytosol. Orotidine-5-phosphate pyrophosphate phosphoribosyltransferase (EC 2.4.2.10), encoded by 693991.3.2124_13.peg. MetaNetX MNXR69599.
- H+ + Orotidine 5-phosphate -> CO2 + UMP in the cytosol. Orotidine-5-Phosphate Decarboxylase (EC 4.1.1.23), encoded by 693991.3.2125_14.peg. Rhea 11599; KEGG R00965; MetaNetX MNXR102190.
- alpha-D-Ribose 5-phosphate + uracil <-> H2O + Pseudouridine 5-phosphate in the cytosol. yUMP synthetase (EC 4.2.1.70), encoded by ((HMPREF9369_RS01295 or WP_008700416.1) and HMPREF9369_RS07525) or ((HMPREF9369_RS10800 or HMPREF9369_RS07585) and unknown gene and WP_005909322.1 and unknown gene and (HMPREF9369_RS05985 or HMPREF9369_RS05675) and HMPREF9369_RS06340). MetaNetX MNXR70083.